A KEGG organism pathway
Organism: Serratia sp. NGAS9 (Prokaryotes > Bacteria > Enterobacteria > Serratia)
Genes are placed on KEGG's reference pathway by orthology. The organism may not use every step.
Only part of this genome's gene assignments is listed here.

## Interactions and regulation (reference wiring, genes placed by orthology)
* cheA activates cheB by phosphorylation.
* cheB activates and inhibits GUC32_00190 [tar] by demethylation.
* GUC32_00190 [tar] activates cheA.
* cheR activates and inhibits GUC32_00190 [tar] by methylation.
* The complex of fliN + fliM + fliG acts indirectly on the complex of motA + motB.
* Maltose activates malE.
* malE activates GUC32_00190 [tar].
* D-Ribose activates rbsB/GUC32_16405 [rbsB].
* D-Galactose activates mglB.
* Dipeptide activates GUC32_17665 [dppA].
* L-Aspartate activates GUC32_00190 [tar].

## Genes
* cheR (GUC32_14645): chemotaxis protein methyltransferase CheR [K00575; EC 2.1.1.80]
* fliG (GUC32_14465): flagellar motor switch protein FliG [K02410]
* fliM (GUC32_14495): flagellar motor switch protein FliM [K02416]
* fliN (GUC32_14500): flagellar motor switch protein FliN [K02417]
* motA (GUC32_14675): chemotaxis protein MotA [K02556]
* motB (GUC32_14670): chemotaxis protein MotB [K02557]
* cheA (GUC32_14665): two-component system, chemotaxis family, sensor kinase CheA [K03407; EC 2.7.13.3]
* cheB (GUC32_14640): two-component system, chemotaxis family, protein-glutamate methylesterase/glutaminase [K03412; EC 3.1.1.61, 3.5.1.44]
* cheZ (GUC32_14630): chemotaxis protein CheZ [K03414]
* GUC32_00190: HAMP domain-containing protein [K05875]
* malE (GUC32_22145): maltose/maltodextrin transport system substrate-binding protein [K10108]
* GUC32_16405: substrate-binding domain-containing protein [K10439]
* rbsB (GUC32_24120): ribose ABC transporter substrate-binding protein RbsB [K10439]
* mglB (GUC32_07375): methyl-galactoside transport system substrate-binding protein [K10540]
* GUC32_17665: ABC transporter substrate-binding protein [K12368]

Name of this pathway: Bacterial chemotaxis - Serratia sp. NGAS9
KEGG pathway sern02030
Class: Cellular Processes > Cell motility

Chemotaxis is the process by which cells sense chemical gradients in their environment and then move towards more favorable conditions. In chemotaxis, events at the receptors control autophosphorylation of the CheA histidine kinase, and the phosphohistidine is the substrate for the response regulator CheY, which catalyzes the transfer of the phosphoryl group to a conserved aspartate. The resulting CheY-P can interact with the switch mechanism in the motor. This interaction causes a change in behavior, such as in direction or speed of rotation of flagella.
